Peptide metabolism in an organism or community that the file does not name
Subsystem of Aliivibrio_sp_A13_bc59_testmultiplegenomes (TheMEMOLab/SalmonMicrobialGenomeAtlas_SMGA), a genome-scale metabolic model of an organism or community that the file does not name. It holds 18 reactions and 6 genes.

1. Hydrolysis of L-alanyl-L-aspartate (ALAASP1c)
   L-alanyl-L-aspartate + H2O <=> L-alanine + L-aspartate  (cytosol)
   Genes: Aliivibrio_sp._A13_bc59__testmultiplegenomes.RAST.CDS.1716 or Aliivibrio_sp._A13_bc59__testmultiplegenomes.RAST.CDS.1172 or Aliivibrio_sp._A13_bc59__testmultiplegenomes.RAST.CDS.913 or (Aliivibrio_sp._A13_bc59__testmultiplegenomes.RAST.CDS.1896 or Aliivibrio_sp._A13_bc59__testmultiplegenomes.RAST.CDS.1560) or Aliivibrio_sp._A13_bc59__testmultiplegenomes.RAST.CDS.1172 or Aliivibrio_sp._A13_bc59__testmultiplegenomes.RAST.CDS.180

2. Hydrolysis of L-alanyl-L-glutamine (ALAGLN1c)
   L-alanyl-L-glutamine + H2O <=> L-alanine + L-glutamine  (cytosol)
   Genes: Aliivibrio_sp._A13_bc59__testmultiplegenomes.RAST.CDS.1716 or Aliivibrio_sp._A13_bc59__testmultiplegenomes.RAST.CDS.1172 or Aliivibrio_sp._A13_bc59__testmultiplegenomes.RAST.CDS.913 or (Aliivibrio_sp._A13_bc59__testmultiplegenomes.RAST.CDS.1896 or Aliivibrio_sp._A13_bc59__testmultiplegenomes.RAST.CDS.1560) or Aliivibrio_sp._A13_bc59__testmultiplegenomes.RAST.CDS.1172 or Aliivibrio_sp._A13_bc59__testmultiplegenomes.RAST.CDS.180

3. Hydrolysis of L-alanyl-L-glutamate (ALAGLU1c)
   L-alanyl-L-glutamate + H2O <=> L-alanine + L-glutamate  (cytosol)
   Genes: Aliivibrio_sp._A13_bc59__testmultiplegenomes.RAST.CDS.1716 or Aliivibrio_sp._A13_bc59__testmultiplegenomes.RAST.CDS.1172 or Aliivibrio_sp._A13_bc59__testmultiplegenomes.RAST.CDS.913 or (Aliivibrio_sp._A13_bc59__testmultiplegenomes.RAST.CDS.1896 or Aliivibrio_sp._A13_bc59__testmultiplegenomes.RAST.CDS.1560) or Aliivibrio_sp._A13_bc59__testmultiplegenomes.RAST.CDS.1172 or Aliivibrio_sp._A13_bc59__testmultiplegenomes.RAST.CDS.180

4. Hydrolysis of L-alanylglycine (ALAGLY1c)
   L-alanylglycine + H2O <=> L-alanine + Glycine  (cytosol)
   Genes: Aliivibrio_sp._A13_bc59__testmultiplegenomes.RAST.CDS.1716 or Aliivibrio_sp._A13_bc59__testmultiplegenomes.RAST.CDS.1172 or Aliivibrio_sp._A13_bc59__testmultiplegenomes.RAST.CDS.913 or (Aliivibrio_sp._A13_bc59__testmultiplegenomes.RAST.CDS.1896 or Aliivibrio_sp._A13_bc59__testmultiplegenomes.RAST.CDS.1560) or Aliivibrio_sp._A13_bc59__testmultiplegenomes.RAST.CDS.1172 or Aliivibrio_sp._A13_bc59__testmultiplegenomes.RAST.CDS.180

5. Hydrolysis of L-alanyl-L-histidine (ALAHIS1c)
   L-alanyl-L-histidine + H2O <=> L-alanine + L-histidine  (cytosol)
   Genes: Aliivibrio_sp._A13_bc59__testmultiplegenomes.RAST.CDS.1716 or Aliivibrio_sp._A13_bc59__testmultiplegenomes.RAST.CDS.1172 or Aliivibrio_sp._A13_bc59__testmultiplegenomes.RAST.CDS.913 or (Aliivibrio_sp._A13_bc59__testmultiplegenomes.RAST.CDS.1560 or Aliivibrio_sp._A13_bc59__testmultiplegenomes.RAST.CDS.1896) or Aliivibrio_sp._A13_bc59__testmultiplegenomes.RAST.CDS.1172 or Aliivibrio_sp._A13_bc59__testmultiplegenomes.RAST.CDS.180

6. Hydrolysis of L-alanyl-L-leucine (ALALEU1c)
   L-alanyl-L-leucine + H2O <=> L-alanine + L-leucine  (cytosol)
   Genes: Aliivibrio_sp._A13_bc59__testmultiplegenomes.RAST.CDS.1716 or Aliivibrio_sp._A13_bc59__testmultiplegenomes.RAST.CDS.1172 or Aliivibrio_sp._A13_bc59__testmultiplegenomes.RAST.CDS.913 or (Aliivibrio_sp._A13_bc59__testmultiplegenomes.RAST.CDS.1560 or Aliivibrio_sp._A13_bc59__testmultiplegenomes.RAST.CDS.1896) or Aliivibrio_sp._A13_bc59__testmultiplegenomes.RAST.CDS.1172 or Aliivibrio_sp._A13_bc59__testmultiplegenomes.RAST.CDS.180

7. Hydrolysis of L-alanyl-L-threonine (ALATHR1c)
   L-alanyl-L-threonine + H2O <=> L-alanine + L-threonine  (cytosol)
   Genes: Aliivibrio_sp._A13_bc59__testmultiplegenomes.RAST.CDS.1716 or Aliivibrio_sp._A13_bc59__testmultiplegenomes.RAST.CDS.1172 or Aliivibrio_sp._A13_bc59__testmultiplegenomes.RAST.CDS.913 or (Aliivibrio_sp._A13_bc59__testmultiplegenomes.RAST.CDS.1560 or Aliivibrio_sp._A13_bc59__testmultiplegenomes.RAST.CDS.1896) or Aliivibrio_sp._A13_bc59__testmultiplegenomes.RAST.CDS.1172 or Aliivibrio_sp._A13_bc59__testmultiplegenomes.RAST.CDS.180

8. Hydrolysis of L-methionyl-L-alanine (METALA1c)
   H2O + L-methionyl-L-alanine <=> L-alanine + L-methionine  (cytosol)
   Genes: Aliivibrio_sp._A13_bc59__testmultiplegenomes.RAST.CDS.1716 or Aliivibrio_sp._A13_bc59__testmultiplegenomes.RAST.CDS.1172 or Aliivibrio_sp._A13_bc59__testmultiplegenomes.RAST.CDS.913 or (Aliivibrio_sp._A13_bc59__testmultiplegenomes.RAST.CDS.1560 or Aliivibrio_sp._A13_bc59__testmultiplegenomes.RAST.CDS.1896) or Aliivibrio_sp._A13_bc59__testmultiplegenomes.RAST.CDS.1172 or Aliivibrio_sp._A13_bc59__testmultiplegenomes.RAST.CDS.180

9. Hydrolysis of Glycyl-L-methionine (GLYMET1c)
   Glycyl-L-methionine + H2O <=> Glycine + L-methionine  (cytosol)
   Genes: Aliivibrio_sp._A13_bc59__testmultiplegenomes.RAST.CDS.1716 or Aliivibrio_sp._A13_bc59__testmultiplegenomes.RAST.CDS.1172 or Aliivibrio_sp._A13_bc59__testmultiplegenomes.RAST.CDS.913 or (Aliivibrio_sp._A13_bc59__testmultiplegenomes.RAST.CDS.1560 or Aliivibrio_sp._A13_bc59__testmultiplegenomes.RAST.CDS.1896) or Aliivibrio_sp._A13_bc59__testmultiplegenomes.RAST.CDS.1172 or Aliivibrio_sp._A13_bc59__testmultiplegenomes.RAST.CDS.180

10. Hydrolysis of Glycyl-L-asparagine (GLYASN1c)
   Glycyl-L-asparagine + H2O <=> L-asparagine + Glycine  (cytosol)
   Genes: Aliivibrio_sp._A13_bc59__testmultiplegenomes.RAST.CDS.1716 or Aliivibrio_sp._A13_bc59__testmultiplegenomes.RAST.CDS.1172 or Aliivibrio_sp._A13_bc59__testmultiplegenomes.RAST.CDS.913 or (Aliivibrio_sp._A13_bc59__testmultiplegenomes.RAST.CDS.1560 or Aliivibrio_sp._A13_bc59__testmultiplegenomes.RAST.CDS.1896) or Aliivibrio_sp._A13_bc59__testmultiplegenomes.RAST.CDS.1172 or Aliivibrio_sp._A13_bc59__testmultiplegenomes.RAST.CDS.180

11. Hydrolysis of Glycyl-L-aspartate (GLYASP1c)
   Glycyl-L-aspartate + H2O <=> L-aspartate + Glycine  (cytosol)
   Genes: Aliivibrio_sp._A13_bc59__testmultiplegenomes.RAST.CDS.1716 or Aliivibrio_sp._A13_bc59__testmultiplegenomes.RAST.CDS.1172 or Aliivibrio_sp._A13_bc59__testmultiplegenomes.RAST.CDS.913 or (Aliivibrio_sp._A13_bc59__testmultiplegenomes.RAST.CDS.1896 or Aliivibrio_sp._A13_bc59__testmultiplegenomes.RAST.CDS.1560) or Aliivibrio_sp._A13_bc59__testmultiplegenomes.RAST.CDS.1172 or Aliivibrio_sp._A13_bc59__testmultiplegenomes.RAST.CDS.180

12. Hydrolysis of Glycyl-L-glutamine (GLYGLN1c)
   Glycyl-L-glutamine + H2O <=> L-glutamine + Glycine  (cytosol)
   Genes: Aliivibrio_sp._A13_bc59__testmultiplegenomes.RAST.CDS.1716 or Aliivibrio_sp._A13_bc59__testmultiplegenomes.RAST.CDS.1172 or Aliivibrio_sp._A13_bc59__testmultiplegenomes.RAST.CDS.913 or (Aliivibrio_sp._A13_bc59__testmultiplegenomes.RAST.CDS.1896 or Aliivibrio_sp._A13_bc59__testmultiplegenomes.RAST.CDS.1560) or Aliivibrio_sp._A13_bc59__testmultiplegenomes.RAST.CDS.1172 or Aliivibrio_sp._A13_bc59__testmultiplegenomes.RAST.CDS.180

13. Hydrolysis of Glycyl-L-glutamate (GLYGLU1c)
   Glycyl-L-glutamate + H2O <=> L-glutamate + Glycine  (cytosol)
   Genes: Aliivibrio_sp._A13_bc59__testmultiplegenomes.RAST.CDS.1716 or Aliivibrio_sp._A13_bc59__testmultiplegenomes.RAST.CDS.1172 or Aliivibrio_sp._A13_bc59__testmultiplegenomes.RAST.CDS.913 or (Aliivibrio_sp._A13_bc59__testmultiplegenomes.RAST.CDS.1896 or Aliivibrio_sp._A13_bc59__testmultiplegenomes.RAST.CDS.1560) or Aliivibrio_sp._A13_bc59__testmultiplegenomes.RAST.CDS.1172 or Aliivibrio_sp._A13_bc59__testmultiplegenomes.RAST.CDS.180

14. Hydrolysis of Glycylleucine (GLYLEUHYDROc), EC 3.4.11.2
   Glycylleucine + H2O <=> Glycine + L-leucine  (cytosol)
   Genes: Aliivibrio_sp._A13_bc59__testmultiplegenomes.RAST.CDS.1716 or Aliivibrio_sp._A13_bc59__testmultiplegenomes.RAST.CDS.1172 or Aliivibrio_sp._A13_bc59__testmultiplegenomes.RAST.CDS.913 or (Aliivibrio_sp._A13_bc59__testmultiplegenomes.RAST.CDS.1896 or Aliivibrio_sp._A13_bc59__testmultiplegenomes.RAST.CDS.1560) or Aliivibrio_sp._A13_bc59__testmultiplegenomes.RAST.CDS.1172 or Aliivibrio_sp._A13_bc59__testmultiplegenomes.RAST.CDS.180

15. Hydrolysis of Glycylphenylalanine (GLYPHEHYc), EC 3.4.11.2, 3.4.13
   Glycylphenylalanine + H2O <=> Glycine + L-phenylalanine  (cytosol)
   Genes: Aliivibrio_sp._A13_bc59__testmultiplegenomes.RAST.CDS.1716 or Aliivibrio_sp._A13_bc59__testmultiplegenomes.RAST.CDS.1172 or Aliivibrio_sp._A13_bc59__testmultiplegenomes.RAST.CDS.913 or (Aliivibrio_sp._A13_bc59__testmultiplegenomes.RAST.CDS.1896 or Aliivibrio_sp._A13_bc59__testmultiplegenomes.RAST.CDS.1560) or Aliivibrio_sp._A13_bc59__testmultiplegenomes.RAST.CDS.1172 or Aliivibrio_sp._A13_bc59__testmultiplegenomes.RAST.CDS.180

16. Hydrolysis of Prolylglycine (GLYPROPRO1c), EC 3.4.13.18
   Glycylproline + H2O <=> Glycine + L-proline  (cytosol)
   Genes: Aliivibrio_sp._A13_bc59__testmultiplegenomes.RAST.CDS.1716 or Aliivibrio_sp._A13_bc59__testmultiplegenomes.RAST.CDS.1172 or Aliivibrio_sp._A13_bc59__testmultiplegenomes.RAST.CDS.913 or (Aliivibrio_sp._A13_bc59__testmultiplegenomes.RAST.CDS.1560 or Aliivibrio_sp._A13_bc59__testmultiplegenomes.RAST.CDS.1896) or Aliivibrio_sp._A13_bc59__testmultiplegenomes.RAST.CDS.1172 or Aliivibrio_sp._A13_bc59__testmultiplegenomes.RAST.CDS.180

17. Hydrolysis of Glycyl-L-tyrosine (GLYTYR1c)
   Glycyl-L-tyrosine + H2O <=> Glycine + L-tyrosine  (cytosol)
   Genes: Aliivibrio_sp._A13_bc59__testmultiplegenomes.RAST.CDS.1716 or Aliivibrio_sp._A13_bc59__testmultiplegenomes.RAST.CDS.1172 or Aliivibrio_sp._A13_bc59__testmultiplegenomes.RAST.CDS.913 or (Aliivibrio_sp._A13_bc59__testmultiplegenomes.RAST.CDS.1896 or Aliivibrio_sp._A13_bc59__testmultiplegenomes.RAST.CDS.1560) or Aliivibrio_sp._A13_bc59__testmultiplegenomes.RAST.CDS.1172 or Aliivibrio_sp._A13_bc59__testmultiplegenomes.RAST.CDS.180

18. Gly-Cys aminopeptidase (AMPTASEGC)
   Gly-Cys + H2O => L-cysteine + Glycine  (cytosol)
   Genes: Aliivibrio_sp._A13_bc59__testmultiplegenomes.RAST.CDS.1716 or Aliivibrio_sp._A13_bc59__testmultiplegenomes.RAST.CDS.1172 or Aliivibrio_sp._A13_bc59__testmultiplegenomes.RAST.CDS.913 or (Aliivibrio_sp._A13_bc59__testmultiplegenomes.RAST.CDS.1560 or Aliivibrio_sp._A13_bc59__testmultiplegenomes.RAST.CDS.1896) or Aliivibrio_sp._A13_bc59__testmultiplegenomes.RAST.CDS.1172 or Aliivibrio_sp._A13_bc59__testmultiplegenomes.RAST.CDS.180

Genes: Aliivibrio_sp._A13_bc59__testmultiplegenomes.RAST.CDS.1716, Aliivibrio_sp._A13_bc59__testmultiplegenomes.RAST.CDS.1172, Aliivibrio_sp._A13_bc59__testmultiplegenomes.RAST.CDS.913, Aliivibrio_sp._A13_bc59__testmultiplegenomes.RAST.CDS.1896, Aliivibrio_sp._A13_bc59__testmultiplegenomes.RAST.CDS.1560, Aliivibrio_sp._A13_bc59__testmultiplegenomes.RAST.CDS.180